Citric Acid Cycle in an organism or community that the file does not name
Subsystem of SRR9220794.asm1 (Gibbons-Lab/2021_microbiome_course_data), a genome-scale metabolic model of an organism or community that the file does not name. It holds 19 reactions and 40 genes.
The model file names no subsystems; reactions are grouped by the subsystem or pathway that their identifiers have in BiGG, VMH, KEGG or MetaCyc, so a group may be only a fragment of its pathway.

- CoA + S Succinyldihydrolipoamide => Dihydrolipoamide + Succinyl-CoA in the cytosol. Oxoglutarate dehydrogenase (dihydrolipoamide S-succinyltransferase) (EC 2.3.1.61), encoded by k141_128_28.
- ATP + CoA + Succinate <=> ADP + Phosphate + Succinyl-CoA in the cytosol. Succinyl-CoA synthetase (ADP-forming) (EC 6.2.1.5), encoded by k141_128_26 or k141_84_4 or (k141_128_26 and k141_128_27).
- FADH2 + Fumarate => FAD + Succinate in the cytosol. FRD (EC 1.3.5.1), encoded by (k141_128_30 and k141_128_31) or (k141_41_45 and k141_41_46 and k141_41_48).
- 2-Demethylmenaquinol 8 + Fumarate => 2-Demethylmenaquinone 8 + Succinate in the cytosol. Fumarate reductase (EC 1.3.99.1), encoded by k141_128_31 or (k141_128_30 and k141_128_31) or (k141_128_30 and k141_128_31 and k141_128_32 and k141_128_33) or (k141_41_45 and k141_41_46 and k141_41_47 and k141_41_48).
- Fumarate + H2O <=> L-Malate in the cytosol. Fumarase (EC 4.2.1.2), encoded by k141_153_1 or k141_195_1 or k141_41_79 or k141_62_17 or k141_62_18 or (k141_41_79 and k141_62_18).
- L-Malate + NAD+ <=> H+ + NADH + Oxaloacetate in the cytosol. Malate dehydrogenase (EC 1.1.1.299, 1.1.1.37), encoded by k141_157_38 or k141_255_30.
- Acetyl-CoA + H2O + Oxaloacetate => Citrate + CoA + H+ in the cytosol. Citrate synthase (EC 2.3.3.1, 2.3.3.16, 2.3.3.3), encoded by k141_128_35.
- Citrate <=> Isocitrate in the cytosol. Aconitate hydratase (EC 4.2.1.3), encoded by k141_268_19 or k141_280_22 or k141_311_38 or k141_311_39.
- Cis-Aconitate + H2O <=> Isocitrate in the cytosol. Aconitase (half-reaction B, Isocitrate hydro-lyase) (EC 4.2.1.3), encoded by k141_268_19 or k141_280_22 or k141_305_23 or k141_311_39.
- Isocitrate + NADP+ <=> 2-Oxoglutarate + CO2 + NADPH in the cytosol. Isocitrate dehydrogenase (NADP) (EC 1.1.1.42), encoded by k141_245_5.
- 2-Oxoglutarate + CoA + NAD+ => CO2 + NADH + Succinyl-CoA in the cytosol. 2-Oxogluterate dehydrogenase (EC 1.2.1.52, 1.2.4.2, 1.8.1.4, 2.3.1.61), encoded by (k141_128_28 and k141_128_29) or (k141_268_21 and k141_4_69) or (k141_128_28 and k141_128_29 and k141_226_3) or (k141_128_28 and k141_128_29 and k141_268_21).
- 2-Oxoglutarate + CoA + 2 Oxidized ferredoxin => CO2 + 2 Reduced ferredoxin + H+ + Succinyl-CoA in the cytosol. MNXR84838, encoded by k141_128_29.
- 2-Oxoglutarate + H+ => CO2 + Succinic semialdehyde in the cytosol. 2 oxoglutarate decarboxylase (EC 4.1.1.71), encoded by k141_128_29 or k141_132_80 or k141_171_3.
- Citrate <=> Cis-Aconitate + H2O in the cytosol. Aconitase (half-reaction A, Citrate hydro-lyase) (EC 4.2.1.3), encoded by k141_268_19 or k141_280_22 or k141_305_23 or k141_311_39.
- Citrate => Acetate + Oxaloacetate in the cytosol. Citrate lyase (EC 4.1.3.6), encoded by (k141_206_13 and k141_206_14) or (k141_206_12 and k141_206_13 and k141_206_14) or (k141_206_12 and k141_206_13 and k141_206_14 and k141_206_15).
- L-Malate + Ubiquinone-8 => Oxaloacetate + Ubiquinol-8 in the cytosol. Malate dehydrogenase (ubiquinone 8 as acceptor), encoded by k141_132_20.
- L-Malate + Menaquinone 8 => Menaquinol 8 + Oxaloacetate in the cytosol. Malate dehydrogenase (menaquinone 8 as acceptor), encoded by k141_132_20.
- Fumarate + Menaquinol 8 => Menaquinone 8 + Succinate in the cytosol. Fumarate reductase, encoded by k141_128_31 or (k141_128_30 and k141_128_31) or (k141_128_30 and k141_128_31 and k141_128_32 and k141_128_33) or (k141_41_45 and k141_41_46 and k141_41_47 and k141_41_48).
- FADH2 + Fumarate => FAD + Succinate in the cytosol. Succinate dehydrogenase (EC 1.3.5.1), encoded by k141_22_4 or k141_23_34 or k141_253_45 or (k141_128_30 and k141_128_31) or (k141_41_45 and k141_41_46 and k141_41_48) or (k141_128_30 and k141_128_31 and k141_128_32 and k141_128_33).

Genes: k141_268_19, k141_280_22, k141_311_38, k141_311_39, k141_305_23, k141_128_28, k141_128_29, k141_268_21, k141_4_69, k141_226_3, k141_206_13, k141_206_14, k141_206_12, k141_206_15, k141_128_35, k141_128_30, k141_128_31, k141_41_45, k141_41_46, k141_41_48, k141_128_32, k141_128_33, k141_41_47, k141_153_1, k141_195_1, k141_41_79, k141_62_17, k141_62_18, k141_245_5, k141_157_38, k141_255_30, k141_132_20, k141_132_80, k141_171_3, k141_22_4, k141_23_34, k141_253_45, k141_128_26, k141_84_4, k141_128_27